Pathway: Metabolic pathways - Staphylococcus pseudintermedius HKU10-03 (part 2 of 7)
KEGG pathway ssd01100
Organism: Staphylococcus pseudintermedius HKU10-03 (Prokaryotes > Bacteria > Bacilli > Staphylococcus)
Derived from the reference map by orthology, which does not show that the pathway is active here.

Riboflavin biosynthesis, plants and bacteria, GTP => riboflavin/FMN/FAD (module M00125, complete in this genome)
7. 6,7-Dimethyl-8-(D-ribityl)lumazine <=> Riboflavin. 2 6,7-Dimethyl-8-(D-ribityl)lumazine <=> Riboflavin + 5-Amino-6-(1-D-ribitylamino)uracil (R00066, EC 2.5.1.9). Catalysed by riboflavin synthase: SPSINT_1536.
8. Riboflavin <=> FMN. ATP + Riboflavin <=> ADP + FMN (R00549, EC 2.7.1.26). Catalysed by riboflavin kinase / FMN adenylyltransferase: SPSINT_1001.
9. FMN <=> FAD. ATP + FMN <=> Diphosphate + FAD (R00161, EC 2.7.7.2). Catalysed by riboflavin kinase / FMN adenylyltransferase: SPSINT_1001.

Gluconeogenesis, oxaloacetate => fructose-6P (module M00003, complete in this genome)
1. Oxaloacetate <=> Phosphoenolpyruvate. ATP + Oxaloacetate <=> ADP + Phosphoenolpyruvate + CO2 (R00341, EC 4.1.1.49). Catalysed by phosphoenolpyruvate carboxykinase (ATP): SPSINT_1551.
2. Phosphoenolpyruvate <=> 2-Phospho-D-glycerate. Reaction R00658 (SPSINT_0491), as in step 9 of module M00001.
3. 2-Phospho-D-glycerate <=> 3-Phospho-D-glycerate. Reaction R01518 (SPSINT_0258, SPSINT_1565, SPSINT_0490), as in step 8 of module M00001.
4. 3-Phospho-D-glycerate <=> 3-Phospho-D-glyceroyl phosphate. Reaction R01512 (SPSINT_0488), as in step 7 of module M00001.
5. 3-Phospho-D-glyceroyl phosphate <=> D-Glyceraldehyde 3-phosphate. Reaction R01061 (SPSINT_0487, SPSINT_1446), as in step 6 of module M00001. Alternatively: Reaction R01063 (SPSINT_1446), as in step 6 of module M00001.
6. D-Glyceraldehyde 3-phosphate <=> Glycerone phosphate. Reaction R01015 (SPSINT_0489), as in step 5 of module M00001.
7. Glycerone phosphate + D-Glyceraldehyde 3-phosphate <=> D-Fructose 1,6-bisphosphate. Reaction R01068 (SPSINT_2258, SPSINT_1789), as in step 4 of module M00001.
8. D-Fructose 1,6-bisphosphate <=> D-Fructose 6-phosphate. D-Fructose 1,6-bisphosphate + H2O <=> D-Fructose 6-phosphate + Orthophosphate (R00762, EC 3.1.3.11). Catalysed by fructose-1,6-bisphosphatase III: SPSINT_2103.

Menaquinone biosynthesis, chorismate (+ polyprenyl-PP) => menaquinol (module M00116, complete in this genome)
1. Chorismate <=> Isochorismate (R01717, EC 5.4.4.2). Catalysed by menaquinone-specific isochorismate synthase: SPSINT_0739.
2. Isochorismate <=> 2-Succinyl-5-enolpyruvyl-6-hydroxy-3-cyclohexene-1-carboxylate. Isochorismate + 2-Oxoglutarate <=> 2-Succinyl-5-enolpyruvyl-6-hydroxy-3-cyclohexene-1-carboxylate + CO2 (R08165, EC 2.2.1.9). Catalysed by 2-succinyl-5-enolpyruvyl-6-hydroxy-3-cyclohexene-1-carboxylate synthase: SPSINT_0740.
3. 2-Succinyl-5-enolpyruvyl-6-hydroxy-3-cyclohexene-1-carboxylate <=> (1R,6R)-6-Hydroxy-2-succinylcyclohexa-2,4-diene-1-carboxylate. 2-Succinyl-5-enolpyruvyl-6-hydroxy-3-cyclohexene-1-carboxylate <=> (1R,6R)-6-Hydroxy-2-succinylcyclohexa-2,4-diene-1-carboxylate + Pyruvate (R08166, EC 4.2.99.20). Catalysed by 2-succinyl-6-hydroxy-2,4-cyclohexadiene-1-carboxylate synthase: SPSINT_0741.
4. (1R,6R)-6-Hydroxy-2-succinylcyclohexa-2,4-diene-1-carboxylate <=> 2-Succinylbenzoate. 2-Succinylbenzoate + H2O <=> (1R,6R)-6-Hydroxy-2-succinylcyclohexa-2,4-diene-1-carboxylate (R04031, EC 4.2.1.113). Catalysed by o-succinylbenzoate synthase: SPSINT_1555.
5. 2-Succinylbenzoate <=> 2-Succinylbenzoyl-CoA. ATP + 2-Succinylbenzoate + CoA <=> AMP + Diphosphate + 2-Succinylbenzoyl-CoA (R04030, EC 6.2.1.26). Catalysed by o-succinylbenzoate---CoA ligase: SPSINT_1556.
6. 2-Succinylbenzoyl-CoA <=> 1,4-Dihydroxy-2-naphthoyl-CoA. 2-Succinylbenzoyl-CoA <=> 1,4-Dihydroxy-2-naphthoyl-CoA + H2O (R07263, EC 4.1.3.36). Catalysed by naphthoate synthase: SPSINT_0742.
7. 1,4-Dihydroxy-2-naphthoyl-CoA <=> 1,4-Dihydroxy-2-naphthoate. 1,4-Dihydroxy-2-naphthoyl-CoA + H2O <=> 1,4-Dihydroxy-2-naphthoate + CoA (R07262, EC 3.1.2.28). Catalysed by 1,4-dihydroxy-2-naphthoyl-CoA hydrolase: SPSINT_0627.
8. 1,4-Dihydroxy-2-naphthoate + all-trans-Polyprenyl diphosphate <=> Demethylmenaquinol. all-trans-Polyprenyl diphosphate + 1,4-Dihydroxy-2-naphthoate <=> Demethylmenaquinol + Diphosphate + CO2 (R10757, EC 2.5.1.74). Catalysed by 1,4-dihydroxy-2-naphthoate polyprenyltransferase: SPSINT_0738.
9. Demethylmenaquinol <=> Menaquinol. Demethylmenaquinol + S-Adenosyl-L-methionine <=> Menaquinol + S-Adenosyl-L-homocysteine (R09736, EC 2.1.1.163). Catalysed by demethylmenaquinone methyltransferase / 2-methoxy-6-polyprenyl-1,4-benzoquinol methylase: SPSINT_1172.

C5 isoprenoid biosynthesis, non-mevalonate pathway (module M00096, complete in this genome)
1. D-Glyceraldehyde 3-phosphate + Pyruvate <=> 1-Deoxy-D-xylulose 5-phosphate. Pyruvate + D-Glyceraldehyde 3-phosphate <=> 1-Deoxy-D-xylulose 5-phosphate + CO2 (R05636, EC 2.2.1.7). Catalysed by 1-deoxy-D-xylulose-5-phosphate synthase: SPSINT_1217.
2. 1-Deoxy-D-xylulose 5-phosphate <=> 2-C-Methyl-D-erythritol 4-phosphate. 2-C-Methyl-D-erythritol 4-phosphate + NADP+ <=> 1-Deoxy-D-xylulose 5-phosphate + NADPH + H+ (R05688, EC 1.1.1.267). Catalysed by 1-deoxy-D-xylulose-5-phosphate reductoisomerase: SPSINT_0988.
3. 2-C-Methyl-D-erythritol 4-phosphate <=> 4-(Cytidine 5'-diphospho)-2-C-methyl-D-erythritol. 2-C-Methyl-D-erythritol 4-phosphate + CTP <=> 4-(Cytidine 5'-diphospho)-2-C-methyl-D-erythritol + Diphosphate (R05633, EC 2.7.7.60). Catalysed by 2-C-methyl-D-erythritol 4-phosphate cytidylyltransferase: SPSINT_0200.
4. 4-(Cytidine 5'-diphospho)-2-C-methyl-D-erythritol <=> 2-Phospho-4-(cytidine 5'-diphospho)-2-C-methyl-D-erythritol. 4-(Cytidine 5'-diphospho)-2-C-methyl-D-erythritol + ATP <=> 2-Phospho-4-(cytidine 5'-diphospho)-2-C-methyl-D-erythritol + ADP (R05634, EC 2.7.1.148). Catalysed by 4-diphosphocytidyl-2-C-methyl-D-erythritol kinase: SPSINT_0158.
5. 2-Phospho-4-(cytidine 5'-diphospho)-2-C-methyl-D-erythritol <=> 2-C-Methyl-D-erythritol 2,4-cyclodiphosphate. 2-Phospho-4-(cytidine 5'-diphospho)-2-C-methyl-D-erythritol <=> 2-C-Methyl-D-erythritol 2,4-cyclodiphosphate + CMP (R05637, EC 4.6.1.12). Catalysed by 2-C-methyl-D-erythritol 2,4-cyclodiphosphate synthase: SPSINT_0201.
6. 2-C-Methyl-D-erythritol 2,4-cyclodiphosphate <=> 1-Hydroxy-2-methyl-2-butenyl 4-diphosphate. 2-C-Methyl-D-erythritol 2,4-cyclodiphosphate + 2 Reduced ferredoxin <=> 1-Hydroxy-2-methyl-2-butenyl 4-diphosphate + H2O + 2 Oxidized ferredoxin (R08689, EC 1.17.7.1). Catalysed by (E)-4-hydroxy-3-methylbut-2-enyl-diphosphate synthase: SPSINT_1319. Alternatively: 1-Hydroxy-2-methyl-2-butenyl 4-diphosphate + H2O + Oxidized flavodoxin <=> 2-C-Methyl-D-erythritol 2,4-cyclodiphosphate + Reduced flavodoxin (R10859, EC 1.17.7.3). Catalysed by (E)-4-hydroxy-3-methylbut-2-enyl-diphosphate synthase: SPSINT_1319.
7. 1-Hydroxy-2-methyl-2-butenyl 4-diphosphate <=> Isopentenyl diphosphate. 1-Hydroxy-2-methyl-2-butenyl 4-diphosphate + 2 Reduced ferredoxin + 2 H+ <=> Isopentenyl diphosphate + 2 Oxidized ferredoxin + H2O (R05884, EC 1.17.7.4). Catalysed by 4-hydroxy-3-methylbut-2-en-1-yl diphosphate reductase: SPSINT_1326.
8. Isopentenyl diphosphate <=> Dimethylallyl diphosphate (R01123, EC 5.3.3.2). Catalysed by isopentenyl-diphosphate Delta-isomerase: SPSINT_2019.

Heme biosynthesis, bacteria, glutamyl-tRNA => coproporphyrin III => heme (module M00926, complete in this genome)
1. L-Glutamyl-tRNA(Glu) <=> (S)-4-Amino-5-oxopentanoate. L-Glutamyl-tRNA(Glu) + NADPH + H+ <=> (S)-4-Amino-5-oxopentanoate + tRNA(Glu) + NADP+ (R04109, EC 1.2.1.70). Catalysed by glutamyl-tRNA reductase: SPSINT_1428.
2. (S)-4-Amino-5-oxopentanoate <=> 5-Aminolevulinate. 5-Aminolevulinate <=> (S)-4-Amino-5-oxopentanoate (R02272, EC 5.4.3.8). Catalysed by glutamate-1-semialdehyde 2,1-aminomutase: SPSINT_1423, SPSINT_1613.
3. 5-Aminolevulinate <=> Porphobilinogen. 2 5-Aminolevulinate <=> Porphobilinogen + 2 H2O (R00036, EC 4.2.1.24). Catalysed by porphobilinogen synthase: SPSINT_1424.
4. Porphobilinogen <=> Hydroxymethylbilane. 4 Porphobilinogen + H2O <=> Hydroxymethylbilane + 4 Ammonia (R00084, EC 2.5.1.61). Catalysed by hydroxymethylbilane synthase: SPSINT_1426.
5. Hydroxymethylbilane <=> Uroporphyrinogen III. Hydroxymethylbilane <=> Uroporphyrinogen III + H2O (R03165, EC 4.2.1.75). Catalysed by uroporphyrinogen-III synthase: SPSINT_1425.
6. Uroporphyrinogen III <=> Coproporphyrinogen III. Uroporphyrinogen III <=> Coproporphyrinogen III + 4 CO2 (R03197, EC 4.1.1.37). Catalysed by uroporphyrinogen decarboxylase: SPSINT_1576.
7. Coproporphyrinogen III <=> Coproporphyrin III. Coproporphyrinogen III + 3 Oxygen <=> Coproporphyrin III + 3 Hydrogen peroxide (R04178, EC 1.3.3.15). Catalysed by protoporphyrinogen/coproporphyrinogen III oxidase: SPSINT_1574.
8. Coproporphyrin III <=> Fe-coproporphyrin III. Fe-coproporphyrin III + 2 H+ <=> Coproporphyrin III + Fe2+ (R11329, EC 4.99.1.9). Catalysed by protoporphyrin/coproporphyrin ferrochelatase: SPSINT_1575.
9. Fe-coproporphyrin III <=> Heme. Fe-coproporphyrin III + 2 Hydrogen peroxide <=> Heme + 2 CO2 + 4 H2O (R11522, EC 1.3.98.5). Catalysed by hydrogen peroxide-dependent heme synthase: SPSINT_0283.

Deoxyribonucleotide biosynthesis, ADP/GDP/CDP/UDP => dATP/dGTP/dCTP/dUTP (module M00053, complete in this genome)
1. ADP <=> dADP. dADP + Thioredoxin disulfide + H2O <=> Thioredoxin + ADP (R02017, EC 1.17.4.1). Catalysed by ribonucleoside-diphosphate reductase alpha chain: SPSINT_0447; ribonucleoside-diphosphate reductase beta chain: SPSINT_0448.
2. dADP <=> dATP. ATP + dADP <=> ADP + dATP (R01137, EC 2.7.4.6). Catalysed by nucleoside-diphosphate kinase: SPSINT_1170.
3. New starting compound: GDP <=> dGDP. dGDP + Thioredoxin disulfide + H2O <=> GDP + Thioredoxin (R02019, EC 1.17.4.1). Catalysed by ribonucleoside-diphosphate reductase alpha chain: SPSINT_0447; ribonucleoside-diphosphate reductase beta chain: SPSINT_0448.
4. dGDP <=> dGTP. ATP + dGDP <=> ADP + dGTP (R01857, EC 2.7.4.6). Catalysed by nucleoside-diphosphate kinase: SPSINT_1170.
5. New starting compound: CDP <=> dCDP. dCDP + Thioredoxin disulfide + H2O <=> Thioredoxin + CDP (R02024, EC 1.17.4.1). Catalysed by ribonucleoside-diphosphate reductase alpha chain: SPSINT_0447; ribonucleoside-diphosphate reductase beta chain: SPSINT_0448.
6. dCDP <=> dCTP. ATP + dCDP <=> ADP + dCTP (R02326, EC 2.7.4.6). Catalysed by nucleoside-diphosphate kinase: SPSINT_1170.
7. New starting compound: UDP <=> dUDP. dUDP + Thioredoxin disulfide + H2O <=> Thioredoxin + UDP (R02018, EC 1.17.4.1). Catalysed by ribonucleoside-diphosphate reductase alpha chain: SPSINT_0447; ribonucleoside-diphosphate reductase beta chain: SPSINT_0448.
8. dUDP <=> dUTP. ATP + dUDP <=> ADP + dUTP (R02331, EC 2.7.4.6). Catalysed by nucleoside-diphosphate kinase: SPSINT_1170.

PreQ1 biosynthesis, GTP => 7-Aminomethyl-7-deazaguanine (module M00988, complete in this genome)
1. GTP <=> Formamidopyrimidine nucleoside triphosphate. Reaction R00428 (SPSINT_0242), as in step 1 of module M00126.
2. Formamidopyrimidine nucleoside triphosphate <=> 2,5-Diaminopyrimidine nucleoside triphosphate. Reaction R05046 (SPSINT_0242), as in step 2 of module M00126.
3. 2,5-Diaminopyrimidine nucleoside triphosphate <=> 2,5-Diamino-6-(5'-triphosphoryl-3',4'-trihydroxy-2'-oxopentyl)-amino-4-oxopyrimidine. Reaction R05048 (SPSINT_0242), as in step 3 of module M00126.
4. 2,5-Diamino-6-(5'-triphosphoryl-3',4'-trihydroxy-2'-oxopentyl)-amino-4-oxopyrimidine <=> 7,8-Dihydroneopterin 3'-triphosphate. Reaction R04639 (SPSINT_0242), as in step 4 of module M00126.
5. 7,8-Dihydroneopterin 3'-triphosphate <=> 6-Carboxy-5,6,7,8-tetrahydropterin. 7,8-Dihydroneopterin 3'-triphosphate + H2O <=> 6-Carboxy-5,6,7,8-tetrahydropterin + Acetaldehyde + Triphosphate (R09959, EC 4.1.2.50). Catalysed by 6-pyruvoyltetrahydropterin/6-carboxytetrahydropterin synthase: SPSINT_0420, SPSINT_2129.
6. 6-Carboxy-5,6,7,8-tetrahydropterin <=> 7-Carboxy-7-carbaguanine. 6-Carboxy-5,6,7,8-tetrahydropterin <=> 7-Carboxy-7-carbaguanine + Ammonia (R10002, EC 4.3.99.3). Catalysed by 7-carboxy-7-deazaguanine synthase: SPSINT_0419.
7. 7-Carboxy-7-carbaguanine <=> 7-Cyano-7-carbaguanine. 2 ATP + Ammonia + 7-Carboxy-7-carbaguanine <=> 2 AMP + 2 Diphosphate + 7-Cyano-7-carbaguanine (R09978, EC 6.3.4.20). Catalysed by 7-cyano-7-deazaguanine synthase: SPSINT_0421.
8. 7-Cyano-7-carbaguanine <=> 7-Aminomethyl-7-carbaguanine. 7-Aminomethyl-7-carbaguanine + 2 NADP+ <=> 7-Cyano-7-carbaguanine + 2 NADPH + 2 H+ (R07605, EC 1.7.1.13). Catalysed by 7-cyano-7-deazaguanine reductase: SPSINT_0444.

Shikimate pathway, phosphoenolpyruvate + erythrose-4P => chorismate (module M00022, complete in this genome)
1. Phosphoenolpyruvate + D-Erythrose 4-phosphate <=> 2-Dehydro-3-deoxy-D-arabino-heptonate 7-phosphate. Phosphoenolpyruvate + D-Erythrose 4-phosphate + H2O <=> 2-Dehydro-3-deoxy-D-arabino-heptonate 7-phosphate + Orthophosphate (R01826, EC 2.5.1.54). Catalysed by 3-deoxy-7-phosphoheptulonate synthase / chorismate mutase: SPSINT_1504.
2. 2-Dehydro-3-deoxy-D-arabino-heptonate 7-phosphate <=> 3-Dehydroquinate. 2-Dehydro-3-deoxy-D-arabino-heptonate 7-phosphate <=> 3-Dehydroquinate + Orthophosphate (R03083, EC 4.2.3.4). Catalysed by 3-dehydroquinate synthase: SPSINT_1168.
3. 3-Dehydroquinate <=> 3-Dehydroshikimate. 3-Dehydroquinate <=> 3-Dehydroshikimate + H2O (R03084, EC 4.2.1.10). Catalysed by 3-dehydroquinate dehydratase I: SPSINT_0523.
4. 3-Dehydroshikimate <=> Shikimate. Shikimate + NADP+ <=> 3-Dehydroshikimate + NADPH + H+ (R02413, EC 1.1.1.25). Catalysed by shikimate dehydrogenase: SPSINT_1364.
5. Shikimate <=> Shikimate 3-phosphate. ATP + Shikimate <=> ADP + Shikimate 3-phosphate (R02412, EC 2.7.1.71). Catalysed by shikimate kinase: SPSINT_1234.
6. Shikimate 3-phosphate <=> 5-O-(1-Carboxyvinyl)-3-phosphoshikimate. Phosphoenolpyruvate + Shikimate 3-phosphate <=> Orthophosphate + 5-O-(1-Carboxyvinyl)-3-phosphoshikimate (R03460, EC 2.5.1.19). Catalysed by 3-phosphoshikimate 1-carboxyvinyltransferase: SPSINT_1167.
7. 5-O-(1-Carboxyvinyl)-3-phosphoshikimate <=> Chorismate. 5-O-(1-Carboxyvinyl)-3-phosphoshikimate <=> Chorismate + Orthophosphate (R01714, EC 4.2.3.5). Catalysed by chorismate synthase: SPSINT_1169.

Staphyloferrin B biosynthesis, L-serine => staphyloferrin B (module M00875, complete in this genome)
1. L-Serine <=> O-Phospho-L-serine. ATP + L-Serine <=> ADP + O-Phospho-L-serine (R12344, EC 2.7.1.225). Catalysed by L-serine kinase (ATP) / ParB family transcriptional regulator, heme-responsive regulator: SPSINT_0342.
2. O-Phospho-L-serine <=> N-[(2S)-2-Amino-2-carboxyethyl]-L-glutamate. O-Phospho-L-serine + L-Glutamate <=> N-[(2S)-2-Amino-2-carboxyethyl]-L-glutamate + Orthophosphate (R11705, EC 2.5.1.140). Catalysed by N-(2-amino-2-carboxyethyl)-L-glutamate synthase: SPSINT_0334.
3. N-[(2S)-2-Amino-2-carboxyethyl]-L-glutamate <=> L-2,3-Diaminopropanoate. N-[(2S)-2-Amino-2-carboxyethyl]-L-glutamate + NAD+ + H2O <=> 2-Oxoglutarate + L-2,3-Diaminopropanoate + NADH + H+ (R11655, EC 1.5.1.51). Catalysed by N-[(2S)-2-amino-2-carboxyethyl]-L-glutamate dehydrogenase: SPSINT_0335.
4. L-2,3-Diaminopropanoate + Citrate <=> 2-[(L-Alanin-3-ylcarbamoyl)methyl]-2-hydroxybutanedioate. ATP + L-2,3-Diaminopropanoate + Citrate <=> AMP + Diphosphate + 2-[(L-Alanin-3-ylcarbamoyl)methyl]-2-hydroxybutanedioate (R12308, EC 6.3.2.54). Catalysed by L-2,3-diaminopropanoate---citrate ligase: SPSINT_0338.
5. 2-[(L-Alanin-3-ylcarbamoyl)methyl]-2-hydroxybutanedioate <=> 2-[(2-Aminoethylcarbamoyl)methyl]-2-hydroxybutanedioate. 2-[(L-Alanin-3-ylcarbamoyl)methyl]-2-hydroxybutanedioate <=> 2-[(2-Aminoethylcarbamoyl)methyl]-2-hydroxybutanedioate + CO2 (R12309, EC 4.1.1.117). Catalysed by 2-[(L-alanin-3-ylcarbamoyl)methyl]-2-hydroxybutanedioate decarboxylase: SPSINT_0341.
6. 2-[(2-Aminoethylcarbamoyl)methyl]-2-hydroxybutanedioate <=> 2-[(L-Alanin-3-ylcarbamoyl)methyl]-3-(2-aminoethylcarbamoyl)-2-hydroxypropanoate. ATP + 2-[(2-Aminoethylcarbamoyl)methyl]-2-hydroxybutanedioate + L-2,3-Diaminopropanoate <=> AMP + Diphosphate + 2-[(L-Alanin-3-ylcarbamoyl)methyl]-3-(2-aminoethylcarbamoyl)-2-hydroxypropanoate (R12311, EC 6.3.2.55). Catalysed by 2-[(L-alanin-3-ylcarbamoyl)methyl]-3-(2-aminoethylcarbamoyl)-2-hydroxypropanoate/diaminobutyryl-citryl-ethanolamine synthase: SPSINT_0339.
7. 2-[(L-Alanin-3-ylcarbamoyl)methyl]-3-(2-aminoethylcarbamoyl)-2-hydroxypropanoate <=> Staphyloferrin B. ATP + 2-[(L-Alanin-3-ylcarbamoyl)methyl]-3-(2-aminoethylcarbamoyl)-2-hydroxypropanoate + 2-Oxoglutarate <=> AMP + Diphosphate + Staphyloferrin B (R12312, EC 6.3.2.56). Catalysed by staphyloferrin B/achromobactin synthase: SPSINT_0336.

UDP-MurNAc biosynthesis, Fru-6P => UDP-MurNAc (module M00995, complete in this genome)
1. D-Fructose 6-phosphate <=> D-Glucosamine 6-phosphate. L-Glutamine + D-Fructose 6-phosphate <=> L-Glutamate + D-Glucosamine 6-phosphate (R00768, EC 2.6.1.16). Catalysed by glutamine---fructose-6-phosphate transaminase (isomerizing): SPSINT_1818.
2. D-Glucosamine 6-phosphate <=> alpha-D-Glucosamine 1-phosphate. alpha-D-Glucosamine 1-phosphate <=> D-Glucosamine 6-phosphate (R02060, EC 5.4.2.10). Catalysed by phosphoglucosamine mutase: SPSINT_1823.
3. alpha-D-Glucosamine 1-phosphate <=> N-Acetyl-alpha-D-glucosamine 1-phosphate. Acetyl-CoA + alpha-D-Glucosamine 1-phosphate <=> CoA + N-Acetyl-alpha-D-glucosamine 1-phosphate (R05332, EC 2.3.1.157). Catalysed by bifunctional UDP-N-acetylglucosamine pyrophosphorylase / glucosamine-1-phosphate N-acetyltransferase: SPSINT_0162.
4. N-Acetyl-alpha-D-glucosamine 1-phosphate <=> UDP-N-acetyl-alpha-D-glucosamine. UTP + N-Acetyl-alpha-D-glucosamine 1-phosphate <=> Diphosphate + UDP-N-acetyl-alpha-D-glucosamine (R00416, EC 2.7.7.23). Catalysed by bifunctional UDP-N-acetylglucosamine pyrophosphorylase / glucosamine-1-phosphate N-acetyltransferase: SPSINT_0162.
5. UDP-N-acetyl-alpha-D-glucosamine <=> UDP-N-acetyl-3-(1-carboxyvinyl)-D-glucosamine. Phosphoenolpyruvate + UDP-N-acetyl-alpha-D-glucosamine <=> UDP-N-acetyl-3-(1-carboxyvinyl)-D-glucosamine + Orthophosphate (R00660, EC 2.5.1.7). Catalysed by UDP-N-acetylglucosamine 1-carboxyvinyltransferase: SPSINT_1762, SPSINT_1787.
6. UDP-N-acetyl-3-(1-carboxyvinyl)-D-glucosamine <=> UDP-N-acetylmuramate. UDP-N-acetylmuramate + NAD+ <=> UDP-N-acetyl-3-(1-carboxyvinyl)-D-glucosamine + NADH + H+ (R03191, EC 1.3.1.98). Catalysed by UDP-N-acetylmuramate dehydrogenase: SPSINT_0450. Alternatively: UDP-N-acetylmuramate + NADP+ <=> UDP-N-acetyl-3-(1-carboxyvinyl)-D-glucosamine + NADPH + H+ (R03192, EC 1.3.1.98). Catalysed by UDP-N-acetylmuramate dehydrogenase: SPSINT_0450.

Tryptophan biosynthesis, chorismate => tryptophan (module M00023, complete in this genome)
1. Chorismate <=> Anthranilate. Chorismate + Ammonia <=> Anthranilate + Pyruvate + H2O (R00985, EC 4.1.3.27). Catalysed by anthranilate synthase component I: SPSINT_2138; anthranilate synthase component II: SPSINT_2137. Alternatively: Chorismate + L-Glutamine <=> Anthranilate + Pyruvate + L-Glutamate (R00986, EC 4.1.3.27). Catalysed by anthranilate synthase component I: SPSINT_2138; anthranilate synthase component II: SPSINT_2137.
2. Anthranilate <=> N-(5-Phospho-D-ribosyl)anthranilate. N-(5-Phospho-D-ribosyl)anthranilate + Diphosphate <=> Anthranilate + 5-Phospho-alpha-D-ribose 1-diphosphate (R01073, EC 2.4.2.18). Catalysed by anthranilate phosphoribosyltransferase: SPSINT_2136.
3. N-(5-Phospho-D-ribosyl)anthranilate <=> 1-(2-Carboxyphenylamino)-1-deoxy-D-ribulose 5-phosphate (R03509, EC 5.3.1.24). Catalysed by phosphoribosylanthranilate isomerase: SPSINT_2134.
4. 1-(2-Carboxyphenylamino)-1-deoxy-D-ribulose 5-phosphate <=> Indoleglycerol phosphate. 1-(2-Carboxyphenylamino)-1-deoxy-D-ribulose 5-phosphate <=> Indoleglycerol phosphate + CO2 + H2O (R03508, EC 4.1.1.48). Catalysed by indole-3-glycerol phosphate synthase: SPSINT_2135.
5. Indoleglycerol phosphate <=> L-Tryptophan. L-Serine + Indoleglycerol phosphate <=> L-Tryptophan + D-Glyceraldehyde 3-phosphate + H2O (R02722, EC 4.2.1.20). Catalysed by tryptophan synthase alpha chain: SPSINT_2132; tryptophan synthase beta chain: SPSINT_2133.

Cysteine biosynthesis, methionine => cysteine (module M00609, complete in this genome)
1. L-Methionine <=> S-Adenosyl-L-methionine. Orthophosphate + Diphosphate + S-Adenosyl-L-methionine <=> ATP + L-Methionine + H2O (R00177, EC 2.5.1.6). Catalysed by S-adenosylmethionine synthetase: SPSINT_1550.
2. S-Adenosyl-L-methionine <=> S-Adenosyl-L-homocysteine (R10404, EC 2.1.1.-). Catalysed by putative AdoMet-dependent methyltransferase: SPSINT_2195.
3. S-Adenosyl-L-homocysteine <=> S-Ribosyl-L-homocysteine. S-Adenosyl-L-homocysteine + H2O <=> S-Ribosyl-L-homocysteine + Adenine (R00194, EC 3.2.2.9). Catalysed by adenosylhomocysteine nucleosidase: SPSINT_1367.
4. S-Ribosyl-L-homocysteine <=> L-Homocysteine. S-Ribosyl-L-homocysteine <=> (S)-4,5-Dihydroxypentane-2,3-dione + L-Homocysteine (R01291, EC 4.4.1.21). Catalysed by S-ribosylhomocysteine lyase: SPSINT_1803.
5. L-Homocysteine <=> L-Cystathionine. O-Acetyl-L-serine + L-Homocysteine <=> L-Cystathionine + Acetate (R10305, EC 2.5.1.134). Catalysed by cystathionine beta-synthase (O-acetyl-L-serine): SPSINT_0115.
6. L-Cystathionine <=> L-Cysteine. L-Cystathionine + H2O <=> L-Cysteine + Ammonia + 2-Oxobutanoate (R01001, EC 4.4.1.1). Catalysed by cystathionine gamma-lyase / homocysteine desulfhydrase: SPSINT_0116.

Guanine ribonucleotide biosynthesis, IMP => GDP,GTP (module M00050, complete in this genome)
1. IMP <=> Xanthosine 5'-phosphate. IMP + NAD+ + H2O <=> Xanthosine 5'-phosphate + NADH + H+ (R01130, EC 1.1.1.205). Catalysed by IMP dehydrogenase: SPSINT_0060.
2. Xanthosine 5'-phosphate <=> GMP. ATP + Xanthosine 5'-phosphate + Ammonia <=> AMP + Diphosphate + GMP (R01230, EC 6.3.5.2). Catalysed by GMP synthase (glutamine-hydrolysing): SPSINT_0061. Alternatively: ATP + Xanthosine 5'-phosphate + L-Glutamine + H2O <=> AMP + Diphosphate + GMP + L-Glutamate (R01231, EC 6.3.5.2). Catalysed by GMP synthase (glutamine-hydrolysing): SPSINT_0061.
3. GMP <=> GDP. ATP + GMP <=> ADP + GDP (R00332, EC 2.7.4.8). Catalysed by guanylate kinase: SPSINT_0913.
4. GDP <=> GTP. ATP + GDP <=> ADP + GTP (R00330, EC 2.7.4.6). Catalysed by nucleoside-diphosphate kinase: SPSINT_1170.

Pyrimidine ribonucleotide biosynthesis, UMP => UDP/UTP,CDP/CTP (module M00052, complete in this genome)
1. UMP <=> UDP. ATP + UMP <=> ADP + UDP (R00158, EC 2.7.4.22). Catalysed by uridylate kinase: SPSINT_0984.
2. UDP <=> UTP. ATP + UDP <=> ADP + UTP (R00156, EC 2.7.4.6). Catalysed by nucleoside-diphosphate kinase: SPSINT_1170.
3. UTP <=> CTP. ATP + UTP + Ammonia <=> ADP + Orthophosphate + CTP (R00571, EC 6.3.4.2). Catalysed by CTP synthase: SPSINT_1793. Alternatively: ATP + UTP + L-Glutamine + H2O <=> ADP + Orthophosphate + CTP + L-Glutamate (R00573, EC 6.3.4.2). Catalysed by CTP synthase: SPSINT_1793.
4. CTP <=> CDP. ATP + CDP <=> ADP + CTP (R00570, EC 2.7.4.6). Catalysed by nucleoside-diphosphate kinase: SPSINT_1170.

Pantothenate biosynthesis, valine/L-aspartate => pantothenate (module M00119, complete in this genome)
1. L-Valine <=> 3-Methyl-2-oxobutanoic acid. Reaction R01214 (SPSINT_0231), as in step 5 of module M00019.
2. 3-Methyl-2-oxobutanoic acid <=> 2-Dehydropantoate. 5,10-Methylenetetrahydrofolate + 3-Methyl-2-oxobutanoic acid + H2O <=> Tetrahydrofolate + 2-Dehydropantoate (R01226, EC 2.1.2.11). Catalysed by 3-methyl-2-oxobutanoate hydroxymethyltransferase: SPSINT_0096.
3. 2-Dehydropantoate <=> (R)-Pantoate. (R)-Pantoate + NADP+ <=> 2-Dehydropantoate + NADPH + H+ (R02472, EC 1.1.1.169). Catalysed by 2-dehydropantoate 2-reductase: SPSINT_0095, SPSINT_0255, SPSINT_2256.
4. New starting compound: L-Aspartate <=> beta-Alanine. L-Aspartate <=> beta-Alanine + CO2 (R00489, EC 4.1.1.11). Catalysed by aspartate 1-decarboxylase: SPSINT_0098.
5. (R)-Pantoate + beta-Alanine <=> Pantothenate. ATP + (R)-Pantoate + beta-Alanine <=> AMP + Diphosphate + Pantothenate (R02473, EC 6.3.2.1). Catalysed by pantoate--beta-alanine ligase: SPSINT_0097.

Coenzyme A biosynthesis, pantothenate => CoA (module M00120, complete in this genome)
1. Pantothenate <=> D-4'-Phosphopantothenate. ATP + Pantothenate <=> ADP + D-4'-Phosphopantothenate (R03018, EC 2.7.1.33). Catalysed by type II pantothenate kinase: SPSINT_1799.
2. D-4'-Phosphopantothenate <=> (R)-4'-Phosphopantothenoyl-L-cysteine. CTP + D-4'-Phosphopantothenate + L-Cysteine <=> CMP + Diphosphate + (R)-4'-Phosphopantothenoyl-L-cysteine (R04231, EC 6.3.2.5). Catalysed by phosphopantothenoylcysteine decarboxylase / phosphopantothenate---cysteine ligase: SPSINT_0918.
3. (R)-4'-Phosphopantothenoyl-L-cysteine <=> Pantetheine 4'-phosphate. (R)-4'-Phosphopantothenoyl-L-cysteine <=> Pantetheine 4'-phosphate + CO2 (R03269, EC 4.1.1.36). Catalysed by phosphopantothenoylcysteine decarboxylase / phosphopantothenate---cysteine ligase: SPSINT_0918.
4. Pantetheine 4'-phosphate <=> Dephospho-CoA. ATP + Pantetheine 4'-phosphate <=> Diphosphate + Dephospho-CoA (R03035, EC 2.7.7.3). Catalysed by pantetheine-phosphate adenylyltransferase: SPSINT_0833.
5. Dephospho-CoA <=> CoA. ATP + Dephospho-CoA <=> ADP + CoA (R00130, EC 2.7.1.24). Catalysed by dephospho-CoA kinase: SPSINT_1447.

Biotin biosynthesis, pimeloyl-ACP/CoA => biotin (module M00123, complete in this genome)
1. Pimeloyl-[acyl-carrier protein] <=> 8-Amino-7-oxononanoate. Pimeloyl-[acyl-carrier protein] + L-Alanine <=> 8-Amino-7-oxononanoate + Acyl-carrier protein + CO2 (R10124, EC 2.3.1.47). Catalysed by 8-amino-7-oxononanoate synthase: SPSINT_2337.
2. New starting compound: Pimeloyl-CoA <=> 8-Amino-7-oxononanoate. Pimeloyl-CoA + L-Alanine <=> 8-Amino-7-oxononanoate + CoA + CO2 (R03210, EC 2.3.1.47). Catalysed by 8-amino-7-oxononanoate synthase: SPSINT_2337.
3. 8-Amino-7-oxononanoate <=> 7,8-Diaminononanoate. S-Adenosyl-L-methionine + 8-Amino-7-oxononanoate <=> S-Adenosyl-4-methylthio-2-oxobutanoate + 7,8-Diaminononanoate (R03231, EC 2.6.1.62). Catalysed by adenosylmethionine---8-amino-7-oxononanoate aminotransferase: SPSINT_2338.
4. 7,8-Diaminononanoate <=> Dethiobiotin. ATP + 7,8-Diaminononanoate + CO2 <=> ADP + Orthophosphate + Dethiobiotin (R03182, EC 6.3.3.3). Catalysed by dethiobiotin synthetase: SPSINT_2339.
5. Dethiobiotin <=> Biotin. Dethiobiotin + Sulfur donor + 2 S-Adenosyl-L-methionine + 2 e- + 2 H+ <=> Biotin + 2 L-Methionine + 2 5'-Deoxyadenosine (R01078, EC 2.8.1.6). Catalysed by biotin synthase: SPSINT_0045.

Ascorbate degradation, ascorbate => D-xylulose-5P (module M00550, complete in this genome)
1. Ascorbate <=> L-Ascorbate 6-phosphate. Protein N(pi)-phospho-L-histidine + Ascorbate <=> Protein histidine + L-Ascorbate 6-phosphate (R07671, EC 2.7.1.194). Catalysed by ascorbate PTS system EIIA or EIIAB component: SPSINT_1561, SPSINT_2272; ascorbate PTS system EIIB component: SPSINT_1562, SPSINT_2271; ascorbate PTS system EIIC component: SPSINT_1563, SPSINT_2270.
2. L-Ascorbate 6-phosphate <=> 3-Dehydro-L-gulonate 6-phosphate. L-Ascorbate 6-phosphate + H2O <=> 3-Dehydro-L-gulonate 6-phosphate (R07677, EC 3.1.1.-). Catalysed by L-ascorbate 6-phosphate lactonase: SPSINT_1564.
3. 3-Dehydro-L-gulonate 6-phosphate <=> L-Xylulose 5-phosphate. 3-Dehydro-L-gulonate 6-phosphate + H+ <=> L-Xylulose 5-phosphate + CO2 (R07125, EC 4.1.1.85). Catalysed by 3-dehydro-L-gulonate-6-phosphate decarboxylase: SPSINT_1560.
4. L-Xylulose 5-phosphate <=> L-Ribulose 5-phosphate. L-Ribulose 5-phosphate <=> L-Xylulose 5-phosphate (R03244, EC 5.1.3.22). Catalysed by L-ribulose-5-phosphate 3-epimerase: SPSINT_1559.
5. L-Ribulose 5-phosphate <=> D-Xylulose 5-phosphate (R05850, EC 5.1.3.4). Catalysed by L-ribulose-5-phosphate 4-epimerase: SPSINT_1558.

Molybdenum cofactor biosynthesis, GTP => molybdenum cofactor (module M00880, complete in this genome)
1. GTP <=> (8S)-3',8-Cyclo-7,8-dihydroguanosine 5'-triphosphate. GTP + S-Adenosyl-L-methionine + Reduced acceptor <=> (8S)-3',8-Cyclo-7,8-dihydroguanosine 5'-triphosphate + 5'-Deoxyadenosine + L-Methionine + Acceptor (R09394, EC 4.1.99.22). Catalysed by GTP 3',8-cyclase: SPSINT_1928.
2. (8S)-3',8-Cyclo-7,8-dihydroguanosine 5'-triphosphate <=> Precursor Z. (8S)-3',8-Cyclo-7,8-dihydroguanosine 5'-triphosphate + H2O <=> Precursor Z + Diphosphate (R11372, EC 4.6.1.17). Catalysed by cyclic pyranopterin monophosphate synthase: SPSINT_1934.
3. Precursor Z <=> Molybdopterin. Precursor Z + 2 Thiocarboxy-[sulfur-carrier protein] <=> Molybdopterin + 2 Sulfur-carrier protein (R09395, EC 2.8.1.12). Catalysed by molybdopterin synthase catalytic subunit: SPSINT_1931.
4. Molybdopterin <=> Adenylated molybdopterin. ATP + Molybdopterin <=> Diphosphate + Adenylated molybdopterin (R09726, EC 2.7.7.75). Catalysed by molybdopterin adenylyltransferase: SPSINT_1935.
5. Adenylated molybdopterin <=> Molybdoenzyme molybdenum cofactor. Adenylated molybdopterin + Molybdate <=> Molybdoenzyme molybdenum cofactor + AMP + H2O (R09735, EC 2.10.1.1). Catalysed by molybdopterin molybdotransferase: SPSINT_1933.

Adenine ribonucleotide biosynthesis, IMP => ADP,ATP (module M00049, complete in this genome)
1. IMP <=> N6-(1,2-Dicarboxyethyl)-AMP. GTP + IMP + L-Aspartate <=> GDP + Orthophosphate + N6-(1,2-Dicarboxyethyl)-AMP (R01135, EC 6.3.4.4). Catalysed by adenylosuccinate synthase: SPSINT_2435.
2. N6-(1,2-Dicarboxyethyl)-AMP <=> AMP. N6-(1,2-Dicarboxyethyl)-AMP <=> Fumarate + AMP (R01083, EC 4.3.2.2). Catalysed by adenylosuccinate lyase: SPSINT_1662.
3. AMP <=> ADP. ATP + AMP <=> 2 ADP (R00127, EC 2.7.4.3). Catalysed by adenylate kinase: SPSINT_1890.
4. ADP <=> ATP. ATP + NDP <=> ADP + Nucleoside triphosphate (R00331, EC 2.7.4.6). Catalysed by nucleoside-diphosphate kinase: SPSINT_1170.

C1-unit interconversion, prokaryotes (module M00140, complete in this genome)
1. Tetrahydrofolate <=> 5,10-Methylenetetrahydrofolate. 5,10-Methylenetetrahydrofolate + Glycine + H2O <=> Tetrahydrofolate + L-Serine (R00945, EC 2.1.2.1). Catalysed by glycine hydroxymethyltransferase: SPSINT_1775.
2. 5,10-Methylenetetrahydrofolate <=> 5,10-Methenyltetrahydrofolate. 5,10-Methylenetetrahydrofolate + NADP+ <=> 5,10-Methenyltetrahydrofolate + NADPH (R01220, EC 1.5.1.5). Catalysed by methylenetetrahydrofolate dehydrogenase (NADP+) / methenyltetrahydrofolate cyclohydrolase: SPSINT_0770.
3. 5,10-Methenyltetrahydrofolate <=> 10-Formyltetrahydrofolate. 5,10-Methenyltetrahydrofolate + H2O <=> 10-Formyltetrahydrofolate + H+ (R01655, EC 3.5.4.9). Catalysed by methylenetetrahydrofolate dehydrogenase (NADP+) / methenyltetrahydrofolate cyclohydrolase: SPSINT_0770.
4. 10-Formyltetrahydrofolate <=> Tetrahydrofolate. Tetrahydrofolate + Formate + ATP <=> ADP + Orthophosphate + 10-Formyltetrahydrofolate (R00943, EC 6.3.4.3). Catalysed by formate--tetrahydrofolate ligase: SPSINT_1499.

Formaldehyde assimilation, ribulose monophosphate pathway (module M00345, complete in this genome)
1. D-Ribulose 5-phosphate + Formaldehyde <=> D-arabino-Hex-3-ulose 6-phosphate (R05338, EC 4.1.2.43). Catalysed by 3-hexulose-6-phosphate synthase: SPSINT_0249.
2. D-arabino-Hex-3-ulose 6-phosphate <=> D-Fructose 6-phosphate (R05339, EC 5.3.1.27). Catalysed by 6-phospho-3-hexuloisomerase: SPSINT_0250.
3. D-Fructose 6-phosphate <=> D-Fructose 1,6-bisphosphate. Reaction R00756 (SPSINT_1455), as in step 3 of module M00001.
4. D-Fructose 1,6-bisphosphate <=> D-Glyceraldehyde 3-phosphate. Reaction R01068 (SPSINT_2258, SPSINT_1789), as in step 4 of module M00001.

Histidine degradation, histidine => N-formiminoglutamate => glutamate (module M00045, complete in this genome)
1. L-Histidine <=> Urocanate. L-Histidine <=> Urocanate + Ammonia (R01168, EC 4.3.1.3). Catalysed by histidine ammonia-lyase: SPSINT_2444.
2. Urocanate <=> 4-Imidazolone-5-propanoate. 4-Imidazolone-5-propanoate <=> Urocanate + H2O (R02914, EC 4.2.1.49). Catalysed by urocanate hydratase: SPSINT_1994.
3. 4-Imidazolone-5-propanoate <=> N-Formimino-L-glutamate. 4-Imidazolone-5-propanoate + H2O <=> N-Formimino-L-glutamate (R02288, EC 3.5.2.7). Catalysed by imidazolonepropionase: SPSINT_1993.
4. N-Formimino-L-glutamate <=> N-Formyl-L-glutamate. Reaction R02286. No gene is listed for this step.
5. N-Formyl-L-glutamate <=> L-Glutamate. Reaction R00525. No gene is listed for this step.
- Alternative to steps 4-5: N-Formimino-L-glutamate <=> L-Glutamate. N-Formimino-L-glutamate + H2O <=> L-Glutamate + Formamide (R02285, EC 3.5.3.8). Catalysed by formiminoglutamase: SPSINT_1998.

Glycine cleavage system (module M00621, complete in this genome)
1. Glycine + Lipoylprotein <=> [Protein]-S8-aminomethyldihydrolipoyllysine + CO2 (R03425, EC 1.4.4.2). Catalysed by glycine cleavage system P protein (glycine dehydrogenase) subunit 1: SPSINT_1232; glycine cleavage system P protein (glycine dehydrogenase) subunit 2: SPSINT_1231.
2. [Protein]-S8-aminomethyldihydrolipoyllysine + Tetrahydrofolate <=> Dihydrolipoylprotein + 5,10-Methylenetetrahydrofolate + Ammonia (R04125, EC 2.1.2.10). Catalysed by glycine cleavage system T protein (aminomethyltransferase): SPSINT_1233.
